One subsystem of 342002.0 (lanl/friendlyNets), a genome-scale metabolic model of Mycobacterium arupense: 9 reactions and 9 genes.
The model file names no subsystems; reactions are grouped by the subsystem or pathway that their identifiers have in BiGG, VMH, KEGG or MetaCyc, so a group may be only a fragment of its pathway.

1. Pyruvate:carbon-dioxide ligase (ADP-forming), EC 6.4.1.1
   ATP + Pyruvate + H2CO3 → ADP + Phosphate + Oxaloacetate + H+  (cytosol)
   Genes: WP_276037638.1 or WP_276037858.1

2. acetyl-CoA:oxaloacetate C-acetyltransferase (thioester-hydrolysing), EC 2.3.3.1, 2.3.3.16, 2.3.3.3
   H2O + Acetyl-CoA + Oxaloacetate → CoA + H+ + Citrate  (cytosol)
   Genes: WP_046188097.1

3. citrate hydro-lyase (cis-aconitate-forming), EC 4.2.1.3, 4.2.1.4
   Citrate ⇌ H2O + cis-Aconitate  (cytosol)
   Genes: WP_046189624.1

4. isocitrate hydro-lyase (cis-aconitate-forming), EC 4.2.1.3
   Isocitrate ⇌ cis-Aconitate + H2O  (cytosol)
   Genes: WP_046189624.1

5. Succinate:CoA ligase (ADP-forming), EC 6.2.1.5
   ATP + CoA + Succinate → Succinyl-CoA + ADP + Phosphate  (cytosol)
   Genes: WP_046189811.1 and WP_046189810.1

6. (S)-malate hydro-lyase (fumarate-forming), EC 4.2.1.2
   L-Malate ⇌ H2O + Fumarate  (cytosol)
   Genes: WP_046189830.1

7. Isocitrate:NADP+ oxidoreductase (decarboxylating), EC 1.1.1.42
   NADP + Isocitrate ⇌ NADPH + H+ + Oxalosuccinate  (cytosol)
   Genes: WP_046189792.1

8. oxalosuccinate carboxy-lyase (2-oxoglutarate-forming), EC 1.1.1.42, 4.1.1.-
   Oxalosuccinate + H+ → CO2 + 2-Oxoglutarate  (cytosol)
   Genes: WP_046189792.1

9. 2-oxoglutarate:ferredoxin oxidoreductase (decarboxylating), EC 1.2.7.3
   CoA + 2-Oxoglutarate + 2 Oxidizedferredoxin → CO2 + H+ + Succinyl-CoA + 2 Reducedferredoxin  (cytosol)
   Genes: WP_046187624.1

Subsystem: Citrate cycle (TCA cycle)